Path2Models BMID000000141946: Steroid degradation
Organism: Spirochaeta caldaria (strain ATCC 51460 / DSM 7334 / H1)
6 reactions.
The model assigns no subsystems; reactions are grouped by the KEGG pathway of their KEGG reaction, so a group may be only a fragment of its pathway. Arrows are two-way because the pipeline did not curate directions.

reaction | equation | compartment | EC | gene rule | PMID
4,5:9,10-diseco-3-hydroxy-5,9,17-trioxoandrosta-1(10),2-diene-4-oate hydrolase ( (2Z,4Z)-2-hydroxyhexa-2,4-dienoate-forming) | H2O + 3-Hydroxy-5,9,17-trioxo-4,5:9,10-disecoandrosta-1(10),2-dien-4-oate <=> H(+) + 2-Hydroxy-cis-hex-2,4-dienoate + 9,17-dioxo-1,2,3,4,10,19-hexanorandrostan-5-oate | intracellular | 3.7.1.17 | - | -
3,4-Dihydroxy-9,10-secoandrosta-1,3,5(10)-triene-9,17-dione:oxygen 4,5-oxidoreductase (decyclizing) | H(+) + 3-Hydroxy-5,9,17-trioxo-4,5:9,10-disecoandrosta-1(10),2-dien-4-oate <=> 3,4-dihydroxy-9,10-secoandrosta-1,3,5(10)-triene-9,17-dione + dioxygen | intracellular | 1.13.11.25 | - | -
3-hydroxy-9,10-secoandrosta-1,3,5(10)-triene-9,17-dione,FMNH2:oxygen oxidoreductase | H(+) + H2O + 3,4-dihydroxy-9,10-secoandrosta-1,3,5(10)-triene-9,17-dione + flavin mononucleotide <=> FMNH2 + dioxygen + 3-hydroxy-9,10-secoandrosta-1,3,5(10)-triene-9,17-dione | intracellular | 1.14.14.12 | - | -
R09885 | 3-hydroxy-9,10-secoandrosta-1,3,5(10)-triene-9,17-dione <=> 9alpha-hydroxyandrosta-1,4-diene-3,17-dione | intracellular | - | - | -
androsta-1,4-diene-3,17-dione,NADH:oxygen oxidoreductase (9alpha-hydroxylating) | H2O + 9alpha-hydroxyandrosta-1,4-diene-3,17-dione + NAD(+) <=> H(+) + NADH(2-) + androsta-1,4-diene-3,17-dione + dioxygen | intracellular | 1.14.13.142 | - | -
androstenedione:acceptor Delta1-oxidoreductase | androstenedione + an oxidized electron acceptor <=> AH2 + androsta-1,4-diene-3,17-dione | intracellular | 1.3.99.4 | - | -